Glycine, serine and threonine metabolism in Yersinia pestis CO92
Subsystem of Yersinia pestis CO92 (ModelSEED/ProjectNotebooks), a genome-scale metabolic model of Yersinia pestis CO92. It holds 22 reactions and 27 genes.
The model file names no subsystems; reactions are grouped by the subsystem or pathway that their identifiers have in BiGG, VMH, KEGG or MetaCyc, so a group may be only a fragment of its pathway.

reaction | equation | compartment | EC | gene rule | PMID
rxn02914: 3-Phosphoserine:2-oxoglutarate aminotransferase | phosphoserine + 2-Oxoglutarate <-> L-Glutamate + 3-Phosphonooxypyruvate | cytosol | 2.6.1.52 | peg_1498 | -
rxn01101: 3-Phospho-D-glycerate:NAD+ 2-oxidoreductase | 3-Phosphoglycerate + NAD <-> NADH + H+ + 3-Phosphonooxypyruvate | cytosol | 1.1.1.95 | peg_2583 or peg_1048 or peg_1400 | -
rxn00337: ATP:L-aspartate 4-phosphotransferase | ATP + L-Aspartate + H+ <-> ADP + 4-Phospho-L-aspartate | cytosol | 2.7.2.4 | peg_3686 or peg_617 or peg_290 | -
rxn01643: L-Aspartate-4-semialdehyde:NADP+ oxidoreductase (phosphorylating) | NADPH + 4-Phospho-L-aspartate -> L-Aspartate4-semialdehyde + NADP + Phosphate | cytosol | 1.2.1.11 | peg_3906 | -
rxn01301: L-Homoserine:NAD+ oxidoreductase | L-Homoserine + NAD <-> L-Aspartate4-semialdehyde + NADH + H+ | cytosol | 1.1.1.3 | peg_617 or peg_290 | -
rxn01302: L-Homoserine:NADP+ oxidoreductase | L-Homoserine + NADP <-> NADPH + L-Aspartate4-semialdehyde + H+ | cytosol | 1.1.1.3 | peg_617 or peg_290 | -
rxn01867: p-cumic alcohol:NAD+ oxidoreductase | H2O + Betaine aldehyde + NAD <-> NADH + 2 H+ + BET | cytosol | 1.2.1.8 | peg_1291 | -
rxn01868: p-Cumic alcohol:NADP+ oxidoreductase | H2O + Betaine aldehyde + NADP <-> NADPH + 2 H+ + BET | cytosol | 1.2.1.8 | peg_1291 | -
rxn00420: L-O-Phosphoserine phosphohydrolase | phosphoserine + H2O -> H+ + Phosphate + L-Serine | cytosol | 3.1.3.3 | peg_1426 or peg_602 | -
rxn00422: L-Serine:pyruvate aminotransferase | L-Serine + Pyruvate <-> L-Alanine + Hydroxypyruvate | cytosol | 2.6.1.51 | peg_4247 | -
rxn00692: 5,10-Methylenetetrahydrofolate:glycine hydroxymethyltransferase | H2O + 5-10-Methylenetetrahydrofolate + Glycine <-> Tetrahydrofolate + L-Serine | cytosol | 2.1.2.1 | peg_2927 | -
rxn01964: L-Serine hydro-lyase (adding indoleglycerol-phosphate) | L-Serine + Indoleglycerol phosphate <-> H2O + L-Tryptophan + Glyceraldehyde3-phosphate | cytosol | 4.2.1.20 | peg_2261 and peg_2260 | -
rxn06600: S-aminomethyldihydrolipoylprotein:(6S)-tetrahydrofolate | Tetrahydrofolate + S-Aminomethyldihydrolipoylprotein -> Dihydrolipolprotein + NH3 + 5-10-Methylenetetrahydrofolate | cytosol | 2.1.2.10 | peg_1041 and peg_1040 | -
rxn06493: dihydrolipoylprotein:NAD+ oxidoreductase | Dihydrolipolprotein + NAD <-> NADH + H+ + Lipoylprotein | cytosol | 1.8.1.4 | peg_1039 or peg_1040 or peg_3878 | -
rxn06377: glycine:lipoylprotein oxidoreductase (decarboxylating and | H+ + Lipoylprotein + Glycine -> CO2 + S-Aminomethyldihydrolipoylprotein | cytosol | 1.4.4.2 | peg_1039 | -
rxn01300: ATP:L-homoserine O-phosphotransferase | ATP + L-Homoserine <-> ADP + O-Phospho-L-homoserine | cytosol | 2.7.1.39 | peg_618 | -
rxn01069: O-Phospho-L-homoserine phospho-lyase (adding water) | O-Phospho-L-homoserine + H2O -> L-Threonine + H+ + Phosphate | cytosol | 4.2.3.1, 4.2.99.2 | peg_619 | -
rxn00737: L-threonine ammonia-lyase | L-Threonine -> NH3 + 2-Oxobutyrate | cytosol | 4.3.1.19 | peg_4027 or peg_3858 | -
rxn00541: L-Threonine acetaldehyde-lyase | L-Threonine <-> Acetaldehyde + Glycine | cytosol | 4.1.2.5 | peg_1466 | -
rxn00274: Succinyl-CoA:glycine C-succinyl-transferase(decarboxylating) | Acetyl-CoA + Glycine <-> L-2-Amino-acetoacetate + CoA | cytosol | 2.3.1.29 | peg_241 | -
rxn01068: L-Threonine:NAD+ oxidoreductase | L-Threonine + NAD <-> L-2-Amino-acetoacetate + NADH + H+ | cytosol | 1.1.1.103 | peg_242 | -
rxn01102: ATP:(R)-glycerate 3-phosphotransferase | ATP + Glycerate <-> ADP + 3-Phosphoglycerate | cytosol | 2.7.1.31 | peg_3936 | -

Genes: peg_1039, peg_1040, peg_3878, peg_1498, peg_4027, peg_3858, peg_3906, peg_1466, peg_3686, peg_617, peg_290, peg_1291, peg_619, peg_242, peg_1426, peg_602, peg_4247, peg_2927, peg_618, peg_2261, peg_2260, peg_241, peg_3936, peg_2583, peg_1048, peg_1400, peg_1041